Phenylalanine metabolism in an organism or community that the file does not name
Subsystem of FSW8-bin-1_model_KBase_model (celawson87/reverseEcology), a genome-scale metabolic model of an organism or community that the file does not name. It holds 3 reactions and 4 genes.
The model file names no subsystems; reactions are grouped by the subsystem or pathway that their identifiers have in BiGG, VMH, KEGG or MetaCyc, so a group may be only a fragment of its pathway.

1. L phenylalanine carboxy lyase phenylethylamine forming (rxn00497_c0), EC 4.1.1.28, 4.1.1.53
   L-Phenylalanine + H+ => CO2 + Phenethylamine  (cytosol_0)
   Genes: FSW8-bin-1.genome.CDS.2416

2. (S)-3-hydroxyacyl-CoA:NAD+ oxidoreductase (rxn04750_c0), EC 1.1.1.157, 1.1.1.35
   NAD + 4 H+ + (3S)-3-Hydroxyadipyl-CoA <=> NADH + 3-Oxoadipyl-CoA  (cytosol_0)
   Genes: ((FSW8-bin-1.genome.CDS.2325 or FSW8-bin-1.genome.CDS.2467)) or ((FSW8-bin-1.genome.CDS.2467 or FSW8-bin-1.genome.CDS.2325))

3. L phenylalanine ammonia lyase trans cinnamate forming (rxn00495_c0), EC 4.3.1.24, 4.3.1.25, 4.3.1.5
   L-Phenylalanine <=> NH3 + (E)-Cinnamate  (cytosol_0)
   Genes: FSW8-bin-1.genome.CDS.2515